# Nitrogen cycle - Caminibacter mediatlanticus
KEGG pathway cmed01310
Organism: Caminibacter mediatlanticus (Prokaryotes > Bacteria > Campylobacterota > Caminibacter)
Derived from the reference map by orthology, which does not show that the pathway is active here.
Class: Pathway map

Assimilatory nitrate reduction, nitrate => ammonia (module M00531, complete in this genome)
1. Nitrate => Nitrite. Nitrite + H2O + 2 Oxidized ferredoxin <=> Nitrate + 2 Reduced ferredoxin (R00791, EC 1.7.7.2). Catalysed by ferredoxin-nitrate reductase: FE773_05415, FE773_06995. Alternatively: Nitrite + Acceptor + H2O <=> Nitrate + Reduced acceptor (R00798, EC 1.7.99.-). Catalysed by nitrate reductase (cytochrome): napA (FE773_04000); nitrate reductase (cytochrome), electron transfer subunit: FE773_03985.
2. Nitrite => Ammonia. Ammonia + 2 H2O + 6 Oxidized ferredoxin <=> Nitrite + 6 Reduced ferredoxin + 6 H+ (R00790, EC 1.7.7.1). Catalysed by ferredoxin-nitrite reductase: FE773_05370.

Further reactions
Hydroxylamine => Nitrite. Hydroxylamine + H2O + 4 Ferricytochrome c <=> Nitrite + 4 Ferrocytochrome c + 5 H+ (R10164, EC 1.7.2.6). Catalysed by hydroxylamine dehydrogenase: FE773_03965.
Nitrate => Nitrite. 2 Ferrocytochrome + Nitrate <=> 2 Ferricytochrome + Nitrite + H2O (R03071, EC 1.9.6.1). Catalysed by nitrate reductase (cytochrome): napA.

Modules complete in this genome
Assimilatory nitrate reduction, nitrate => ammonia (M00531)
